Cardiolipin Biosynthesis CL(i-13:0/18:2(9Z,11Z)/a-13:0/i-12:0)[rac] (SMP0353709)

Organism: Homo sapiens
Category: Metabolite Pathway / Metabolic

Reactions among these elements
1. Dihydroxyacetone phosphate + NADH => Glycerol 3-phosphate + NAD; catalyst: Glycerol-3-phosphate dehydrogenase [NAD(+)], cytoplasmic (GPD1)
2. Isotridecanoyl-CoA + Glycerol 3-phosphate => Coenzyme A + LysoPA(i-13:0/0:0); catalyst: Glycerol-3-phosphate acyltransferase (GPAM)
3. LysoPA(i-13:0/0:0) + (9Z,11Z)-Octadecadienoyl-CoA => PA(i-13:0/18:2(9Z,11Z)) + Coenzyme A; catalyst: 1-Acyl-sn-glycerol-3-phosphate acyltransferase epsilon (AGPAT5)
4. Cytidine triphosphate + PA(i-13:0/18:2(9Z,11Z)) => Pyrophosphate + CDP-DG(i-13:0/18:2(9Z,11Z)); catalyst: Phosphatidate cytidylyltransferase 2 (CDS2)
5. CDP-DG(i-13:0/18:2(9Z,11Z)) + Glycerol 3-phosphate => PGP(i-13:0/18:2(9Z,11Z)) + Cytidine monophosphate; catalyst: CDP-diacylglycerol--glycerol-3-phosphate 3-phosphatidyltransferase, mitochondrial (PGS1)

Proteins
Glycerol-3-phosphate dehydrogenase [NAD(+)], cytoplasmic (GPD1, P21695); 1-Acyl-sn-glycerol-3-phosphate acyltransferase epsilon (AGPAT5, Q9NUQ2); Phosphatidate cytidylyltransferase 2 (CDS2, O95674); CDP-diacylglycerol--glycerol-3-phosphate 3-phosphatidyltransferase, mitochondrial (PGS1, Q32NB8); Phosphatidylglycerophosphatase and protein-tyrosine phosphatase 1 (PTPMT1, Q8WUK0); Cardiolipin synthase (CRLS1, Q9UJA2); Glycerol-3-phosphate acyltransferase

Genes in the diagram
GPAM

Metabolites
(9Z,11Z)-Octadecadienoyl-CoA; CDP-DG(a-13:0/i-12:0); CDP-DG(i-13:0/18:2(9Z,11Z)); Coenzyme A; Cytidine monophosphate; Cytidine triphosphate; Dihydroxyacetone phosphate; Glycerol 3-phosphate; Hydrogen Ion; Isotridecanoyl-CoA; LysoPA(i-13:0/0:0); NAD; NADH; PA(i-13:0/18:2(9Z,11Z)); PG(16:0/16:0); PGP(i-13:0/18:2(9Z,11Z)); Phosphate; Pyrophosphate; Water

Description
Cardiolipin (CL) is an important component of the inner mitochondrial membrane where it constitutes about 20% of the total lipid composition. It is essential for the optimal function of numerous enzymes that are involved in mitochondrial energy metabolism (Wikipedia). Cardiolipin biosynthesis occurs mainly in the mitochondria, but there also exists an alternative synthesis route for CDP-diacylglycerol that takes place in the endoplasmic reticulum. This second route may supplement this pathway. All membrane-localized enzymes are coloured dark green in the image. First, dihydroxyacetone phosphate (or glycerone phosphate) from glycolysis is used by the cytosolic enzyme glycerol-3-phosphate dehydrogenase [NAD(+)] to synthesize sn-glycerol 3-phosphate. Second, the mitochondrial outer membrane enzyme glycerol-3-phosphate acyltransferase esterifies an acyl-group to the sn-1 position of sn-glycerol 3-phosphate to form 1-acyl-sn-glycerol 3-phosphate (lysophosphatidic acid or LPA). Third, the enzyme 1-acyl-sn-glycerol-3-phosphate acyltransferase converts LPA into phosphatidic acid (PA or 1,2-diacyl-sn-glycerol 3-phosphate) by esterifying an acyl-group to the sn-2 position of the glycerol backbone. PA is then transferred to the inner mitochondrial membrane to continue cardiolipin synthesis. Fourth, magnesium-dependent phosphatidate cytidylyltransferase catalyzes the conversion of PA into CDP-diacylglycerol. Fifth, CDP-diacylglycerol--glycerol-3-phosphate 3-phosphatidyltransferase synthesizes phosphatidylglycerophosphate (PGP). Sixth, phosphatidylglycerophosphatase and protein-tyrosine phosphatase dephosphorylates PGP to form phosphatidylglycerol (PG). Last, cardiolipin synthase catalyzes the synthesis of cardiolipin by transferring a phosphatidyl group from a second CDP-diacylglycerol to PG. It requires a divalent metal cation cofactor.

References
PMID 16678169, PMID 21173190, PMID 22409430, PMID 16460752, PMID 24549054, PMID 7772607, PMID 14702039, PMID 17974005